# Cardiolipin Biosynthesis CL(a-13:0/17:0/22:0/23:0) (SMP0664800)

Organism: Rattus norvegicus
Category: Metabolite Pathway / Metabolic
Propagated by homology from SMP0224290

## Summary
Cardiolipin (CL) is an important component of the inner mitochondrial membrane where it constitutes about 20% of the total lipid composition. It is essential for the optimal function of numerous enzymes that are involved in mitochondrial energy metabolism (Wikipedia). Cardiolipin biosynthesis occurs mainly in the mitochondria, but there also exists an alternative synthesis route for CDP-diacylglycerol that takes place in the endoplasmic reticulum. This second route may supplement this pathway. All membrane-localized enzymes are coloured dark green in the image. First, dihydroxyacetone phosphate (or glycerone phosphate) from glycolysis is used by the cytosolic enzyme glycerol-3-phosphate dehydrogenase [NAD(+)] to synthesize sn-glycerol 3-phosphate. Second, the mitochondrial outer membrane enzyme glycerol-3-phosphate acyltransferase esterifies an acyl-group to the sn-1 position of sn-glycerol 3-phosphate to form 1-acyl-sn-glycerol 3-phosphate (lysophosphatidic acid or LPA). Third, the enzyme 1-acyl-sn-glycerol-3-phosphate acyltransferase converts LPA into phosphatidic acid (PA or 1,2-diacyl-sn-glycerol 3-phosphate) by esterifying an acyl-group to the sn-2 position of the glycerol backbone. PA is then transferred to the inner mitochondrial membrane to continue cardiolipin synthesis. Fourth, magnesium-dependent phosphatidate cytidylyltransferase catalyzes the conversion of PA into CDP-diacylglycerol. Fifth, CDP-diacylglycerol--glycerol-3-phosphate 3-phosphatidyltransferase synthesizes phosphatidylglycerophosphate (PGP). Sixth, phosphatidylglycerophosphatase and protein-tyrosine phosphatase dephosphorylates PGP to form phosphatidylglycerol (PG). Last, cardiolipin synthase catalyzes the synthesis of cardiolipin by transferring a phosphatidyl group from a second CDP-diacylglycerol to PG. It requires a divalent metal cation cofactor.

## References
PMID 15057822, PMID 22673903, PMID 15489334, PMID 15632090